Pathway: Carbon metabolism - Spiroplasma platyhelix
KEGG pathway splt01200
Organism: Spiroplasma platyhelix (Prokaryotes > Bacteria > Mycoplasmatota > Spiroplasma)
The steps and any description are KEGG's general ones. This genome's genes are matched to them by orthology.
Class: Pathway map

[Glycolysis, core module involving three-carbon compounds (module M00002, complete in this genome)]
1) Glycerone phosphate <=> D-Glyceraldehyde 3-phosphate. D-Glyceraldehyde 3-phosphate <=> Glycerone phosphate (R01015, EC 5.3.1.1). Catalysed by triosephosphate isomerase (TIM): tpiA (SPLAT_v1c01630).
2) D-Glyceraldehyde 3-phosphate <=> 3-Phospho-D-glyceroyl phosphate. D-Glyceraldehyde 3-phosphate + Orthophosphate + NAD+ <=> 3-Phospho-D-glyceroyl phosphate + NADH + H+ (R01061, EC 1.2.1.12). Catalysed by glyceraldehyde 3-phosphate dehydrogenase (phosphorylating): gap (SPLAT_v1c05670).
3) 3-Phospho-D-glyceroyl phosphate <=> 3-Phospho-D-glycerate. ATP + 3-Phospho-D-glycerate <=> ADP + 3-Phospho-D-glyceroyl phosphate (R01512, EC 2.7.2.3). Catalysed by phosphoglycerate kinase: pgk (SPLAT_v1c05680).
4) 3-Phospho-D-glycerate <=> 2-Phospho-D-glycerate. 2-Phospho-D-glycerate <=> 3-Phospho-D-glycerate (R01518, EC 5.4.2.12). Catalysed by 2,3-bisphosphoglycerate-independent phosphoglycerate mutase: pgm (SPLAT_v1c01650).
5) 2-Phospho-D-glycerate <=> Phosphoenolpyruvate. 2-Phospho-D-glycerate <=> Phosphoenolpyruvate + H2O (R00658, EC 4.2.1.11). Catalysed by enolase 1/2/3: eno (SPLAT_v1c01660).
6) Phosphoenolpyruvate => Pyruvate. ATP + Pyruvate <=> ADP + Phosphoenolpyruvate (R00200, EC 2.7.1.40). Catalysed by pyruvate kinase: pyk (SPLAT_v1c01710).

[Phosphate acetyltransferase-acetate kinase pathway, acetyl-CoA => acetate (module M00579, complete in this genome)]
1) Acetyl-CoA <=> Acetyl phosphate. Acetyl-CoA + Orthophosphate <=> CoA + Acetyl phosphate (R00230, EC 2.3.1.8). Catalysed by phosphate acetyltransferase: pta (SPLAT_v1c02120).
2) Acetyl phosphate <=> Acetate. ATP + Acetate <=> ADP + Acetyl phosphate (R00315, EC 2.7.2.1). Catalysed by acetate kinase: ackA (SPLAT_v1c02140).

[Reductive pentose phosphate cycle (Calvin cycle) (module M00165, partly present)]
1) CO2 + D-Ribulose 1,5-bisphosphate => 3-Phospho-D-glycerate. Reaction R00024. No gene is listed for this step.
2) 3-Phospho-D-glycerate <=> 3-Phospho-D-glyceroyl phosphate. Reaction R01512 (pgk), as in step 3 of module M00002.
3) 3-Phospho-D-glyceroyl phosphate <=> D-Glyceraldehyde 3-phosphate. Reaction R01061 (gap), as in step 2 of module M00002.
4) D-Glyceraldehyde 3-phosphate <=> Glycerone phosphate. Reaction R01015 (tpiA), as in step 1 of module M00002.
5) D-Glyceraldehyde 3-phosphate + Glycerone phosphate <=> D-Fructose 1,6-bisphosphate. D-Fructose 1,6-bisphosphate <=> Glycerone phosphate + D-Glyceraldehyde 3-phosphate (R01068, EC 4.1.2.13). Catalysed by fructose-bisphosphate aldolase, class II: fbaA (SPLAT_v1c00780).
6) D-Fructose 1,6-bisphosphate => D-Fructose 6-phosphate. D-Fructose 1,6-bisphosphate + H2O <=> D-Fructose 6-phosphate + Orthophosphate (R00762, EC 3.1.3.11). Catalysed by fructose-1,6-bisphosphatase II: glpX (SPLAT_v1c03350).
7) D-Fructose 6-phosphate + D-Glyceraldehyde 3-phosphate <=> D-Erythrose 4-phosphate + D-Xylulose 5-phosphate (R01067, EC 2.2.1.1). Catalysed by transketolase: tkt (SPLAT_v1c05120).
8) D-Erythrose 4-phosphate + Glycerone phosphate => Sedoheptulose 1,7-bisphosphate. Sedoheptulose 1,7-bisphosphate <=> Glycerone phosphate + D-Erythrose 4-phosphate (R01829, EC 4.1.2.13). Catalysed by fructose-bisphosphate aldolase, class II: fbaA.
9) From the product of step 7: D-Erythrose 4-phosphate + D-Fructose 6-phosphate <=> Sedoheptulose 7-phosphate + D-Glyceraldehyde 3-phosphate. Reaction R08575. No gene is listed for this step.
10) From the product of step 8: Sedoheptulose 1,7-bisphosphate => Sedoheptulose 7-phosphate. Reaction R01845. No gene is listed for this step.
11) Sedoheptulose 7-phosphate + D-Glyceraldehyde 3-phosphate <=> D-Ribose 5-phosphate + D-Xylulose 5-phosphate (R01641, EC 2.2.1.1). Catalysed by transketolase: tkt.
12) D-Ribose 5-phosphate <=> D-Ribulose 5-phosphate (R01056, EC 5.3.1.6). Catalysed by ribose 5-phosphate isomerase B: rpiB (SPLAT_v1c00820).
13) From the product of step 11: D-Xylulose 5-phosphate <=> D-Ribulose 5-phosphate. D-Ribulose 5-phosphate <=> D-Xylulose 5-phosphate (R01529, EC 5.1.3.1). Catalysed by ribulose-phosphate 3-epimerase: rpe (SPLAT_v1c03940).
14) D-Ribulose 5-phosphate => D-Ribulose 1,5-bisphosphate. Reaction R01523. No gene is listed for this step.

[Glycolysis (Embden-Meyerhof pathway), glucose => pyruvate (module M00001, partly present)]
1) alpha-D-Glucose => alpha-D-Glucose 6-phosphate. Reaction R01786 or R02189 or R09085. No gene is listed for this step.
2) alpha-D-Glucose 6-phosphate <=> D-Fructose 6-phosphate (R13199, EC 5.3.1.9). Catalysed by glucose-6-phosphate isomerase: pgi (SPLAT_v1c05420).
3) D-Fructose 6-phosphate => D-Fructose 1,6-bisphosphate. ATP + D-Fructose 6-phosphate <=> ADP + D-Fructose 1,6-bisphosphate (R00756, EC 2.7.1.11). Catalysed by 6-phosphofructokinase 1: pfkA (SPLAT_v1c01670).
4) D-Fructose 1,6-bisphosphate <=> Glycerone phosphate + D-Glyceraldehyde 3-phosphate. Reaction R01068 (fbaA), as in step 5 of module M00165.
5) Glycerone phosphate <=> D-Glyceraldehyde 3-phosphate. Reaction R01015 (tpiA), as in step 1 of module M00002.
6) D-Glyceraldehyde 3-phosphate <=> 3-Phospho-D-glyceroyl phosphate. Reaction R01061 (gap), as in step 2 of module M00002.
7) 3-Phospho-D-glyceroyl phosphate <=> 3-Phospho-D-glycerate. Reaction R01512 (pgk), as in step 3 of module M00002.
8) 3-Phospho-D-glycerate <=> 2-Phospho-D-glycerate. Reaction R01518 (pgm), as in step 4 of module M00002.
9) 2-Phospho-D-glycerate <=> Phosphoenolpyruvate. Reaction R00658 (eno), as in step 5 of module M00002.
10) Phosphoenolpyruvate => Pyruvate. Reaction R00200 (pyk), as in step 6 of module M00002.

[Further reactions]
- Glycine => L-Serine. 5,10-Methylenetetrahydrofolate + Glycine + H2O <=> Tetrahydrofolate + L-Serine (R00945, EC 2.1.2.1). Catalysed by glycine hydroxymethyltransferase: glyA (SPLAT_v1c00830).
- Glycine => Ammonia. Glycine + Tetrahydrofolate + NAD+ <=> 5,10-Methylenetetrahydrofolate + Ammonia + CO2 + NADH + H+ (R01221, EC 1.4.1.27). Catalysed by dihydrolipoyl dehydrogenase: pdhD (SPLAT_v1c02130).
- 10-Formyltetrahydrofolate => 5,10-Methenyltetrahydrofolate. 5,10-Methenyltetrahydrofolate + H2O <=> 10-Formyltetrahydrofolate + H+ (R01655, EC 3.5.4.9). Catalysed by methylenetetrahydrofolate dehydrogenase (NADP+) / methenyltetrahydrofolate cyclohydrolase: folD (SPLAT_v1c03390).
- 5,10-Methenyltetrahydrofolate => 5,10-Methylenetetrahydrofolate. 5,10-Methylenetetrahydrofolate + NADP+ <=> 5,10-Methenyltetrahydrofolate + NADPH (R01220, EC 1.5.1.5). Catalysed by methylenetetrahydrofolate dehydrogenase (NADP+) / methenyltetrahydrofolate cyclohydrolase: folD.
- Dihydrolipoylprotein => Lipoylprotein. Dihydrolipoylprotein + NAD+ <=> Lipoylprotein + NADH + H+ (R03815, EC 1.8.1.4). Catalysed by dihydrolipoyl dehydrogenase: pdhD.
- D-Ribose 5-phosphate <=> 5-Phospho-alpha-D-ribose 1-diphosphate. ATP + D-Ribose 5-phosphate <=> AMP + 5-Phospho-alpha-D-ribose 1-diphosphate (R01049, EC 2.7.6.1). Catalysed by ribose-phosphate pyrophosphokinase: prs (SPLAT_v1c06670).
- Pyruvate => Acetyl-CoA. Pyruvate + CoA + NAD+ <=> Acetyl-CoA + CO2 + NADH + H+ (R00209, EC 1.2.1.104). Catalysed by pyruvate dehydrogenase E1 component subunit alpha: pdhA (SPLAT_v1c04840); pyruvate dehydrogenase E1 component subunit beta: pdhB (SPLAT_v1c04830); dihydrolipoyl dehydrogenase: pdhD; pyruvate dehydrogenase E2 component (dihydrolipoyllysine-residue acetyltransferase): pdhC (SPLAT_v1c04820).
- D-Glyceraldehyde 3-phosphate => 3-Phospho-D-glycerate. D-Glyceraldehyde 3-phosphate + NADP+ + H2O <=> 3-Phospho-D-glycerate + NADPH + H+ (R01058, EC 1.2.1.9). Catalysed by glyceraldehyde-3-phosphate dehydrogenase (NADP+): gapN (SPLAT_v1c02070).
- 2-Oxoglutarate => Succinyl-CoA. 2-Oxoglutarate + CoA + NAD+ <=> Succinyl-CoA + CO2 + NADH + H+ (R08549, EC 1.2.1.105). Catalysed by dihydrolipoyl dehydrogenase: pdhD.
- alpha-D-Glucose 6-phosphate <=> beta-D-Fructose 6-phosphate (R02740, EC 5.3.1.9). Catalysed by glucose-6-phosphate isomerase: pgi.
- Ammonia => Carbamoyl phosphate. ATP + Ammonia + HCO3- <=> ADP + Carbamoyl phosphate + H2O (R00150, EC 2.7.2.2). Catalysed by carbamate kinase: arcC (SPLAT_v1c04090).

[Modules complete in this genome]
- Glycolysis, core module involving three-carbon compounds (M00002)
- PRPP biosynthesis, ribose-5P => PRPP (M00005)
- Phosphate acetyltransferase-acetate kinase pathway, acetyl-CoA => acetate (M00579)
- Pyruvate oxidation, pyruvate => acetyl-CoA (M00307)
